One subsystem of KBase model GCF_000017425.1, a genome-scale metabolic model of Bacillus cytotoxicus NVH 391-98: 15 reactions and 13 genes.
The model file names no subsystems; reactions are grouped by the subsystem or pathway that their identifiers have in BiGG, VMH, KEGG or MetaCyc, so a group may be only a fragment of its pathway.

1. beta-D-Glucose:NAD+ 1-oxoreductase, EC 1.1.1.118, 1.1.1.47
   NAD + beta-D-Glucose <-> NADH + H+ + Gluconolactone  (cytosol)
   Genes: fadH and gdh

2. beta-D-Glucose:NADP+ 1-oxoreductase, EC 1.1.1.119, 1.1.1.47
   NADP + beta-D-Glucose <-> NADPH + H+ + Gluconolactone  (cytosol)
   Genes: fadH and gdh

3. ATP:D-ribose 5-phosphotransferase, EC 2.7.1.15
   ATP + D-Ribose <-> ADP + H+ + ribose-5-phosphate  (cytosol)
   Genes: rbsK

4. D-ribose-5-phosphate aldose-ketose-isomerase, EC 5.3.1.6
   ribose-5-phosphate <-> D-Ribulose5-phosphate  (cytosol)
   Genes: rpiB

5. D-Ribulose-5-phosphate 3-epimerase, EC 5.1.3.1
   D-Ribulose5-phosphate <-> D-Xylulose5-phosphate  (cytosol)
   Genes: rpe

6. Sedoheptulose-7-phosphate:D-glyceraldehyde-3-phosphate glycolaldehyde transferase, EC 2.2.1.1
   Glyceraldehyde3-phosphate + Sedoheptulose7-phosphate <-> ribose-5-phosphate + D-Xylulose5-phosphate  (cytosol)
   Genes: tkt

7. ATP:D-ribose-5-phosphate diphosphotransferase, EC 2.7.6.1
   ATP + ribose-5-phosphate <-> AMP + H+ + PRPP  (cytosol)
   Genes: BCER98_RS00280

8. D-Ribose 1,5-phosphomutase, EC 5.4.2.2, 5.4.2.7
   Ribose 1-phosphate <-> ribose-5-phosphate  (cytosol)
   Genes: deoB

9. 6-Phospho-D-glucono-1,5-lactone lactonohydrolase, EC 3.1.1.31
   H2O + 6-phospho-D-glucono-1-5-lactone -> H+ + 6-Phospho-D-gluconate  (cytosol)
   Genes: BCER98_RS12220

10. 6-Phospho-D-gluconate:NADP+ 2-oxidoreductase (decarboxylating), EC 1.1.1.351, 1.1.1.44
   NADP + 6-Phospho-D-gluconate -> NADPH + CO2 + D-Ribulose5-phosphate  (cytosol)
   Genes: gnd

11. ATP:D-Gluconate 6-phosphotransferase, EC 2.7.1.12
   ATP + GLCN <-> ADP + H+ + 6-Phospho-D-gluconate  (cytosol)
   Genes: gntK

12. 2-Deoxy-D-ribose 1-phosphate 1,5-phosphomutase, EC 5.4.2.7
   deoxyribose-1-phosphate <-> deoxyribose-5-phosphate  (cytosol)
   Genes: deoB

13. 2-deoxy-D-ribose-5-phosphate acetaldehyde-lyase (D-glyceraldehyde-3-phosphate-forming), EC 4.1.2.4
   deoxyribose-5-phosphate <-> Acetaldehyde + Glyceraldehyde3-phosphate  (cytosol)
   Genes: deoC

14. sedoheptulose-7-phosphate:D-glyceraldehyde-3-phosphate glyceronetransferase, EC 2.2.1.2
   Glyceraldehyde3-phosphate + Sedoheptulose7-phosphate <-> D-fructose-6-phosphate + D-Erythrose4-phosphate  (cytosol)
   Genes: fsa

15. Deoxyribokinase, EC 2.7.1.15
   ADP + H+ + deoxyribose-5-phosphate <-> ATP + Thyminose  (cytosol)
   Genes: rbsK

Genes: fadH, gdh, rpiB, rbsK, rpe, BCER98_RS12220, fsa, deoB, deoC, BCER98_RS00280, gnd, tkt, gntK

Subsystem: Pentose phosphate pathway